Biosynthesis of amino acids - Alloactinosynnema sp. L-07
KEGG pathway alo01230
Organism: Alloactinosynnema sp. L-07 (Prokaryotes > Bacteria > Actinomycetota > Alloactinosynnema)
Genes are placed on KEGG's reference pathway by orthology. The organism may not use every step.
Class: Pathway map

This map presents a modular architecture of the biosynthesis pathways of twenty amino acids, which may be viewed as consisting of the core part and its extensions. The core part is the KEGG module for conversion of three-carbon compounds from glyceraldehyde-3P to pyruvate, together with the pathways around serine and glycine. This KEGG module is the most conserved one in the KEGG MODULE database and is found in almost all the completely sequenced genomes. The extensions are the pathways containing the reaction modules RM001, RM033, RM032, and RM002 for biosynthesis of branched-chain amino acids (left) and basic amino acids (bottom), and the pathways for biosynthesis of histidine and aromatic amino acids (top right). It is interesting to note that the so-called essential amino acids that cannot be synthesized in human and other organisms generally appear in these extensions. Furthermore, the bottom extension of basic amino acids appears to be most divergent containing multiple pathways for lysine biosynthesis and multiple gene sets for arginine biosynthesis.

[Valine/isoleucine biosynthesis, pyruvate => valine / 2-oxobutanoate => isoleucine (module M00019, complete in this genome)]
(1) Pyruvate => (S)-2-Acetolactate. (S)-2-Acetolactate + CO2 <=> 2 Pyruvate (R00226, EC 2.2.1.6). Catalysed by acetolactate synthase I/II/III large subunit: CRK55611, CRK58886; acetolactate synthase I/III small subunit: CRK58885.
(2) (S)-2-Acetolactate <=> 3-Hydroxy-3-methyl-2-oxobutanoic acid (R05071, EC 1.1.1.86). Catalysed by ketol-acid reductoisomerase: CRK58884.
(3) 3-Hydroxy-3-methyl-2-oxobutanoic acid => (R)-2,3-Dihydroxy-3-methylbutanoate. (R)-2,3-Dihydroxy-3-methylbutanoate + NADP+ <=> 3-Hydroxy-3-methyl-2-oxobutanoic acid + NADPH + H+ (R04440, EC 1.1.1.86). Catalysed by ketol-acid reductoisomerase: CRK58884.
* Alternative to steps 2-3: (S)-2-Acetolactate => (R)-2,3-Dihydroxy-3-methylbutanoate. (R)-2,3-Dihydroxy-3-methylbutanoate + NADP+ <=> (S)-2-Acetolactate + NADPH + H+ (R04439, EC 1.1.1.86). Catalysed by ketol-acid reductoisomerase: CRK58884.
(4) (R)-2,3-Dihydroxy-3-methylbutanoate => 3-Methyl-2-oxobutanoic acid. (R)-2,3-Dihydroxy-3-methylbutanoate <=> 3-Methyl-2-oxobutanoic acid + H2O (R04441, EC 4.2.1.9). Catalysed by dihydroxy-acid dehydratase: CRK58888.
(5) 3-Methyl-2-oxobutanoic acid <=> L-Valine. L-Valine + 2-Oxoglutarate <=> 3-Methyl-2-oxobutanoic acid + L-Glutamate (R01214, EC 2.6.1.42). Catalysed by branched-chain amino acid aminotransferase: CRK55664, CRK56749, CRK57281.
(6) New starting compound: 2-Oxobutanoate => (S)-2-Aceto-2-hydroxybutanoate. Pyruvate + 2-Oxobutanoate <=> (S)-2-Aceto-2-hydroxybutanoate + CO2 (R08648, EC 2.2.1.6). Catalysed by acetolactate synthase I/II/III large subunit: CRK55611, CRK58886; acetolactate synthase I/III small subunit: CRK58885.
(7) (S)-2-Aceto-2-hydroxybutanoate <=> (R)-3-Hydroxy-3-methyl-2-oxopentanoate (R05069, EC 1.1.1.86). Catalysed by ketol-acid reductoisomerase: CRK58884.
(8) (R)-3-Hydroxy-3-methyl-2-oxopentanoate => (R)-2,3-Dihydroxy-3-methylpentanoate. (R)-2,3-Dihydroxy-3-methylpentanoate + NADP+ <=> (R)-3-Hydroxy-3-methyl-2-oxopentanoate + NADPH + H+ (R05068, EC 1.1.1.86). Catalysed by ketol-acid reductoisomerase: CRK58884.
(9) (R)-2,3-Dihydroxy-3-methylpentanoate => (S)-3-Methyl-2-oxopentanoic acid. (R)-2,3-Dihydroxy-3-methylpentanoate <=> (S)-3-Methyl-2-oxopentanoic acid + H2O (R05070, EC 4.2.1.9). Catalysed by dihydroxy-acid dehydratase: CRK58888.
(10) (S)-3-Methyl-2-oxopentanoic acid <=> L-Isoleucine. L-Isoleucine + 2-Oxoglutarate <=> (S)-3-Methyl-2-oxopentanoic acid + L-Glutamate (R02199, EC 2.6.1.42). Catalysed by branched-chain amino acid aminotransferase: CRK55664, CRK56749, CRK57281.

[Lysine biosynthesis, succinyl-DAP pathway, aspartate => lysine (module M00016, complete in this genome)]
(1) L-Aspartate => 4-Phospho-L-aspartate. ATP + L-Aspartate <=> ADP + 4-Phospho-L-aspartate (R00480, EC 2.7.2.4). Catalysed by aspartate kinase: CRK61015.
(2) 4-Phospho-L-aspartate => L-Aspartate 4-semialdehyde. L-Aspartate 4-semialdehyde + Orthophosphate + NADP+ <=> 4-Phospho-L-aspartate + NADPH + H+ (R02291, EC 1.2.1.11). Catalysed by aspartate-semialdehyde dehydrogenase: CRK61016.
(3) L-Aspartate 4-semialdehyde => (2S,4S)-4-Hydroxy-2,3,4,5-tetrahydrodipicolinate. L-Aspartate 4-semialdehyde + Pyruvate <=> (2S,4S)-4-Hydroxy-2,3,4,5-tetrahydrodipicolinate + H2O (R10147, EC 4.3.3.7). Catalysed by 4-hydroxy-tetrahydrodipicolinate synthase: CRK56636, CRK57350, CRK57837, CRK58489.
(4) (2S,4S)-4-Hydroxy-2,3,4,5-tetrahydrodipicolinate => 2,3,4,5-Tetrahydrodipicolinate. 2,3,4,5-Tetrahydrodipicolinate + NAD+ + H2O <=> (2S,4S)-4-Hydroxy-2,3,4,5-tetrahydrodipicolinate + NADH + H+ (R04198, EC 1.17.1.8). Catalysed by 4-hydroxy-tetrahydrodipicolinate reductase: CRK58515. Alternatively: 2,3,4,5-Tetrahydrodipicolinate + NADP+ + H2O <=> (2S,4S)-4-Hydroxy-2,3,4,5-tetrahydrodipicolinate + NADPH + H+ (R04199, EC 1.17.1.8). Catalysed by 4-hydroxy-tetrahydrodipicolinate reductase: CRK58515.
(5) 2,3,4,5-Tetrahydrodipicolinate => N-Succinyl-2-L-amino-6-oxoheptanedioate. Succinyl-CoA + 2,3,4,5-Tetrahydrodipicolinate + H2O <=> CoA + N-Succinyl-2-L-amino-6-oxoheptanedioate (R04365, EC 2.3.1.117). Catalysed by 2,3,4,5-tetrahydropyridine-2,6-dicarboxylate N-succinyltransferase: CRK61680.
(6) N-Succinyl-2-L-amino-6-oxoheptanedioate => N-Succinyl-LL-2,6-diaminoheptanedioate. N-Succinyl-LL-2,6-diaminoheptanedioate + 2-Oxoglutarate <=> N-Succinyl-2-L-amino-6-oxoheptanedioate + L-Glutamate (R04475, EC 2.6.1.17). Catalysed by acetylornithine/N-succinyldiaminopimelate aminotransferase: CRK58028; N-succinyldiaminopimelate aminotransferase: CRK60295, CRK61876.
(7) N-Succinyl-LL-2,6-diaminoheptanedioate => LL-2,6-Diaminoheptanedioate. N-Succinyl-LL-2,6-diaminoheptanedioate + H2O <=> Succinate + LL-2,6-Diaminoheptanedioate (R02734, EC 3.5.1.18). Catalysed by succinyl-diaminopimelate desuccinylase: CRK61683.
(8) LL-2,6-Diaminoheptanedioate <=> meso-2,6-Diaminoheptanedioate (R02735, EC 5.1.1.7). Catalysed by diaminopimelate epimerase: CRK55762.
(9) meso-2,6-Diaminoheptanedioate => L-Lysine. meso-2,6-Diaminoheptanedioate <=> L-Lysine + CO2 (R00451, EC 4.1.1.20). Catalysed by diaminopimelate decarboxylase: CRK58218, CRK58265, CRK59166.

[Histidine biosynthesis, PRPP => histidine (module M00026, complete in this genome)]
(1) 5-Phospho-alpha-D-ribose 1-diphosphate => 1-(5-Phospho-D-ribosyl)-ATP. 1-(5-Phospho-D-ribosyl)-ATP + Diphosphate <=> ATP + 5-Phospho-alpha-D-ribose 1-diphosphate (R01071, EC 2.4.2.17). Catalysed by ATP phosphoribosyltransferase: CRK56411.
(2) 1-(5-Phospho-D-ribosyl)-ATP => Phosphoribosyl-AMP. 1-(5-Phospho-D-ribosyl)-ATP + H2O <=> Phosphoribosyl-AMP + Diphosphate (R04035, EC 3.6.1.31). Catalysed by phosphoribosyl-ATP pyrophosphohydrolase: CRK56410.
(3) Phosphoribosyl-AMP => 5-(5-Phospho-D-ribosylaminoformimino)-1-(5-phosphoribosyl)-imidazole-4-carboxamide. Phosphoribosyl-AMP + H2O <=> 5-(5-Phospho-D-ribosylaminoformimino)-1-(5-phosphoribosyl)-imidazole-4-carboxamide (R04037, EC 3.5.4.19). Catalysed by phosphoribosyl-AMP cyclohydrolase: CRK58804.
(4) 5-(5-Phospho-D-ribosylaminoformimino)-1-(5-phosphoribosyl)-imidazole-4-carboxamide <=> N-(5'-Phospho-D-1'-ribulosylformimino)-5-amino-1-(5''-phospho-D-ribosyl)-4-imidazolecarboxamide (R04640, EC 5.3.1.16). Catalysed by phosphoribosyl isomerase A: CRK58823.
(5) N-(5'-Phospho-D-1'-ribulosylformimino)-5-amino-1-(5''-phospho-D-ribosyl)-4-imidazolecarboxamide => D-erythro-1-(Imidazol-4-yl)glycerol 3-phosphate. N-(5'-Phospho-D-1'-ribulosylformimino)-5-amino-1-(5''-phospho-D-ribosyl)-4-imidazolecarboxamide + L-Glutamine <=> D-erythro-1-(Imidazol-4-yl)glycerol 3-phosphate + 1-(5'-Phosphoribosyl)-5-amino-4-imidazolecarboxamide + L-Glutamate (R04558, EC 4.3.2.10). Catalysed by imidazole glycerol-phosphate synthase subunit HisF: CRK58806; imidazole glycerol-phosphate synthase subunit HisH: CRK58825.
(6) D-erythro-1-(Imidazol-4-yl)glycerol 3-phosphate => 3-(Imidazol-4-yl)-2-oxopropyl phosphate. D-erythro-1-(Imidazol-4-yl)glycerol 3-phosphate <=> 3-(Imidazol-4-yl)-2-oxopropyl phosphate + H2O (R03457, EC 4.2.1.19). Catalysed by imidazoleglycerol-phosphate dehydratase: CRK58834.
(7) 3-(Imidazol-4-yl)-2-oxopropyl phosphate => L-Histidinol phosphate. L-Histidinol phosphate + 2-Oxoglutarate <=> 3-(Imidazol-4-yl)-2-oxopropyl phosphate + L-Glutamate (R03243, EC 2.6.1.9). Catalysed by histidinol-phosphate aminotransferase: CRK58835, CRK60941, CRK61828.
(8) L-Histidinol phosphate => L-Histidinol. L-Histidinol phosphate + H2O <=> L-Histidinol + Orthophosphate (R03013, EC 3.1.3.15). Catalysed by histidinol-phosphatase: CRK59770.
(9) L-Histidinol => L-Histidinal. L-Histidinol + NAD+ <=> L-Histidinal + NADH + H+ (R03012, EC 1.1.1.23). Catalysed by histidinol dehydrogenase: CRK58836.
(10) L-Histidinal => L-Histidine. L-Histidinal + H2O + NAD+ <=> L-Histidine + NADH + H+ (R01163, EC 1.1.1.23). Catalysed by histidinol dehydrogenase: CRK58836.

[Glycolysis, core module involving three-carbon compounds (module M00002, complete in this genome)]
(1) Glycerone phosphate <=> D-Glyceraldehyde 3-phosphate. D-Glyceraldehyde 3-phosphate <=> Glycerone phosphate (R01015, EC 5.3.1.1). Catalysed by triosephosphate isomerase (TIM): CRK56321.
(2) D-Glyceraldehyde 3-phosphate <=> 3-Phospho-D-glyceroyl phosphate. D-Glyceraldehyde 3-phosphate + Orthophosphate + NAD+ <=> 3-Phospho-D-glyceroyl phosphate + NADH + H+ (R01061, EC 1.2.1.12). Catalysed by glyceraldehyde 3-phosphate dehydrogenase (phosphorylating): CRK56319.
(3) 3-Phospho-D-glyceroyl phosphate <=> 3-Phospho-D-glycerate. ATP + 3-Phospho-D-glycerate <=> ADP + 3-Phospho-D-glyceroyl phosphate (R01512, EC 2.7.2.3). Catalysed by phosphoglycerate kinase: CRK56320.
(4) 3-Phospho-D-glycerate <=> 2-Phospho-D-glycerate. 2-Phospho-D-glycerate <=> 3-Phospho-D-glycerate (R01518, EC 5.4.2.11). Catalysed by 2,3-bisphosphoglycerate-dependent phosphoglycerate mutase: CRK60228; 2,3-bisphosphoglycerate-dependent phosphoglycerate mutase: CRK59523.
(5) 2-Phospho-D-glycerate <=> Phosphoenolpyruvate. 2-Phospho-D-glycerate <=> Phosphoenolpyruvate + H2O (R00658, EC 4.2.1.11). Catalysed by enolase 1/2/3: CRK61524.
(6) Phosphoenolpyruvate => Pyruvate. ATP + Pyruvate <=> ADP + Phosphoenolpyruvate (R00200, EC 2.7.1.40). Catalysed by pyruvate kinase: CRK58784.

[Threonine biosynthesis, aspartate => homoserine => threonine (module M00018, complete in this genome)]
(1) L-Aspartate => 4-Phospho-L-aspartate. Reaction R00480 (CRK61015), as in step 1 of module M00016.
(2) 4-Phospho-L-aspartate => L-Aspartate 4-semialdehyde. Reaction R02291 (CRK61016), as in step 2 of module M00016.
(3) L-Aspartate 4-semialdehyde => L-Homoserine. L-Homoserine + NAD+ <=> L-Aspartate 4-semialdehyde + NADH + H+ (R01773, EC 1.1.1.3). Catalysed by homoserine dehydrogenase: CRK59165. Alternatively: L-Homoserine + NADP+ <=> L-Aspartate 4-semialdehyde + NADPH + H+ (R01775, EC 1.1.1.3). Catalysed by homoserine dehydrogenase: CRK59165.
(4) L-Homoserine => O-Phospho-L-homoserine. ATP + L-Homoserine <=> ADP + O-Phospho-L-homoserine (R01771, EC 2.7.1.39). Catalysed by homoserine kinase: CRK59163.
(5) O-Phospho-L-homoserine => L-Threonine. O-Phospho-L-homoserine + H2O <=> L-Threonine + Orthophosphate (R01466, EC 4.2.3.1). Catalysed by threonine synthase: CRK55498, CRK59164.

[Ornithine biosynthesis, glutamate => ornithine (module M00028, complete in this genome)]
(1) L-Glutamate => N-Acetyl-L-glutamate. Acetyl-CoA + L-Glutamate <=> CoA + N-Acetyl-L-glutamate (R00259, EC 2.3.1.1). Catalysed by amino-acid N-acetyltransferase: CRK58471; glutamate N-acetyltransferase / amino-acid N-acetyltransferase: CRK58030; N-acetylglutamate synthase: CRK61675.
(2) N-Acetyl-L-glutamate => N-Acetyl-L-glutamate 5-phosphate. ATP + N-Acetyl-L-glutamate <=> ADP + N-Acetyl-L-glutamate 5-phosphate (R02649, EC 2.7.2.8). Catalysed by acetylglutamate kinase: CRK58029.
(3) N-Acetyl-L-glutamate 5-phosphate => N-Acetyl-L-glutamate 5-semialdehyde. N-Acetyl-L-glutamate 5-semialdehyde + Orthophosphate + NADP+ <=> N-Acetyl-L-glutamate 5-phosphate + NADPH + H+ (R03443, EC 1.2.1.38). Catalysed by N-acetyl-gamma-glutamyl-phosphate reductase: CRK58031.
(4) N-Acetyl-L-glutamate 5-semialdehyde => N-Acetylornithine. N-Acetylornithine + 2-Oxoglutarate <=> N-Acetyl-L-glutamate 5-semialdehyde + L-Glutamate (R02283, EC 2.6.1.11). Catalysed by acetylornithine/N-succinyldiaminopimelate aminotransferase: CRK58028.
(5) N-Acetylornithine => L-Ornithine. N-Acetylornithine + L-Glutamate <=> L-Ornithine + N-Acetyl-L-glutamate (R02282, EC 2.3.1.35). Catalysed by glutamate N-acetyltransferase / amino-acid N-acetyltransferase: CRK58030.

[Pentose phosphate pathway, non-oxidative phase, fructose-6P => ribose-5P (module M00007, complete in this genome)]
(1) D-Fructose 6-phosphate + D-Glyceraldehyde 3-phosphate <=> D-Erythrose 4-phosphate + D-Xylulose 5-phosphate (R01067, EC 2.2.1.1). Catalysed by transketolase: CRK56333, CRK58827, CRK58828.
(2) D-Erythrose 4-phosphate + D-Fructose 6-phosphate <=> Sedoheptulose 7-phosphate + D-Glyceraldehyde 3-phosphate. Sedoheptulose 7-phosphate + D-Glyceraldehyde 3-phosphate <=> D-Erythrose 4-phosphate + D-Fructose 6-phosphate (R08575, EC 2.2.1.2). Catalysed by transaldolase: CRK56332.
(3) Sedoheptulose 7-phosphate + D-Glyceraldehyde 3-phosphate <=> D-Ribose 5-phosphate + D-Xylulose 5-phosphate (R01641, EC 2.2.1.1). Catalysed by transketolase: CRK56333, CRK58827, CRK58828.
(4) D-Xylulose 5-phosphate <=> D-Ribulose 5-phosphate. D-Ribulose 5-phosphate <=> D-Xylulose 5-phosphate (R01529, EC 5.1.3.1). Catalysed by ribulose-phosphate 3-epimerase: CRK55225, CRK56300.
(5) D-Ribulose 5-phosphate <=> D-Ribose 5-phosphate. D-Ribose 5-phosphate <=> D-Ribulose 5-phosphate (R01056, EC 5.3.1.6). Catalysed by ribose 5-phosphate isomerase B: CRK55377.

[Serine biosynthesis, glycerate-3P => serine (module M00020, complete in this genome)]
(1) 3-Phospho-D-glycerate <=> 3-Phosphonooxypyruvate. 3-Phospho-D-glycerate + NAD+ <=> 3-Phosphonooxypyruvate + NADH + H+ (R01513, EC 1.1.1.95). Catalysed by D-3-phosphoglycerate dehydrogenase / 2-oxoglutarate reductase: CRK58880.
(2) 3-Phosphonooxypyruvate <=> O-Phospho-L-serine. O-Phospho-L-serine + 2-Oxoglutarate <=> 3-Phosphonooxypyruvate + L-Glutamate (R04173, EC 2.6.1.52). Catalysed by phosphoserine aminotransferase: CRK61329.
(3) O-Phospho-L-serine => L-Serine. O-Phospho-L-serine + H2O <=> L-Serine + Orthophosphate (R00582, EC 3.1.3.3). Catalysed by phosphoserine phosphatase: CRK62164.

[Citrate cycle, first carbon oxidation, oxaloacetate => 2-oxoglutarate (module M00010, complete in this genome)]
(1) Oxaloacetate + Acetyl-CoA => Citrate. Citrate + CoA <=> Acetyl-CoA + H2O + Oxaloacetate (R00351, EC 2.3.3.1). Catalysed by citrate synthase: CRK61337, CRK61345.
(2) Citrate => Isocitrate. Citrate <=> cis-Aconitate + H2O (R01325, EC 4.2.1.3). Catalysed by aconitate hydratase: CRK56194. Then: Isocitrate <=> cis-Aconitate + H2O (R01900, EC 4.2.1.3). Catalysed by aconitate hydratase: CRK56194. Alternatively: Citrate <=> Isocitrate (R01324, EC 4.2.1.3). Catalysed by aconitate hydratase: CRK56194.
(3) Isocitrate => 2-Oxoglutarate. Isocitrate + NADP+ <=> Oxalosuccinate + NADPH + H+ (R01899, EC 1.1.1.42). Catalysed by isocitrate dehydrogenase: CRK59878. Then: Oxalosuccinate <=> 2-Oxoglutarate + CO2 (R00268, EC 1.1.1.42). Catalysed by isocitrate dehydrogenase: CRK59878. Alternatively: Isocitrate + NADP+ <=> 2-Oxoglutarate + CO2 + NADPH + H+ (R00267, EC 1.1.1.42). Catalysed by isocitrate dehydrogenase: CRK59878.

[Proline biosynthesis, glutamate => proline (module M00015, complete in this genome)]
(1) L-Glutamate => L-Glutamyl 5-phosphate. ATP + L-Glutamate <=> ADP + L-Glutamyl 5-phosphate (R00239, EC 2.7.2.11). Catalysed by glutamate 5-kinase: CRK55485.
(2) L-Glutamyl 5-phosphate => L-Glutamate 5-semialdehyde. L-Glutamate 5-semialdehyde + Orthophosphate + NADP+ <=> L-Glutamyl 5-phosphate + NADPH + H+ (R03313, EC 1.2.1.41). Catalysed by glutamate-5-semialdehyde dehydrogenase: CRK62159.
(3) L-Glutamate 5-semialdehyde => (S)-1-Pyrroline-5-carboxylate. L-Glutamate 5-semialdehyde <=> (S)-1-Pyrroline-5-carboxylate + H2O (R03314). Non-enzymatic.
(4) (S)-1-Pyrroline-5-carboxylate => L-Proline. L-Proline + NADP+ <=> (S)-1-Pyrroline-5-carboxylate + NADPH + H+ (R01251, EC 1.5.1.2). Catalysed by pyrroline-5-carboxylate reductase: CRK60218.

[Arginine biosynthesis, ornithine => arginine (module M00844, complete in this genome)]
(1) Carbamoyl phosphate + L-Ornithine => L-Citrulline. Carbamoyl phosphate + L-Ornithine <=> Orthophosphate + L-Citrulline (R01398, EC 2.1.3.3). Catalysed by ornithine carbamoyltransferase: CRK57298, CRK58027.
(2) L-Citrulline + L-Aspartate => N-(L-Arginino)succinate. ATP + L-Citrulline + L-Aspartate <=> AMP + Diphosphate + N-(L-Arginino)succinate (R01954, EC 6.3.4.5). Catalysed by argininosuccinate synthase: CRK58025.
(3) N-(L-Arginino)succinate => L-Arginine + Fumarate. N-(L-Arginino)succinate <=> Fumarate + L-Arginine (R01086, EC 4.3.2.1). Catalysed by argininosuccinate lyase: CRK58024.

[Cysteine biosynthesis, homocysteine + serine => cysteine (module M00338, complete in this genome)]
(1) L-Serine + L-Homocysteine => L-Cystathionine. L-Serine + L-Homocysteine <=> L-Cystathionine + H2O (R01290, EC 4.2.1.22). Catalysed by cystathionine beta-synthase: CRK61565.
(2) L-Cystathionine => L-Cysteine. L-Cystathionine + H2O <=> L-Cysteine + Ammonia + 2-Oxobutanoate (R01001, EC 4.4.1.1). Catalysed by cystathionine gamma-lyase: CRK58726.

[Methionine biosynthesis, aspartate => homoserine => methionine (module M00017, partly present)]
(1) L-Aspartate => 4-Phospho-L-aspartate. Reaction R00480 (CRK61015), as in step 1 of module M00016.
(2) 4-Phospho-L-aspartate => L-Aspartate 4-semialdehyde. Reaction R02291 (CRK61016), as in step 2 of module M00016.
(3) L-Aspartate 4-semialdehyde => L-Homoserine. Reaction R01773 (CRK59165), as in step 3 of module M00018. Alternatively: Reaction R01775 (CRK59165), as in step 3 of module M00018.
(4) L-Homoserine => O-Succinyl-L-homoserine. Reaction R01777. No gene is listed for this step.
(5) O-Succinyl-L-homoserine => L-Cystathionine. O-Succinyl-L-homoserine + L-Cysteine <=> L-Cystathionine + Succinate (R03260, EC 2.5.1.48). Catalysed by cystathionine gamma-synthase: CRK61568.
(6) From the product of step 3: L-Homoserine => O-Phospho-L-homoserine. Reaction R01771 (CRK59163), as in step 4 of module M00018.
(7) O-Phospho-L-homoserine => L-Cystathionine. Reaction R13363. No gene is listed for this step.
(8) L-Cystathionine => L-Homocysteine. Reaction R01286. No gene is listed for this step.
(9) L-Homocysteine => L-Methionine. 5-Methyltetrahydrofolate + L-Homocysteine <=> Tetrahydrofolate + L-Methionine (R00946, EC 2.1.1.13). Catalysed by 5-methyltetrahydrofolate--homocysteine methyltransferase: CRK56406, CRK56656.

[Shikimate pathway, phosphoenolpyruvate + erythrose-4P => chorismate (module M00022, partly present)]
(1) Phosphoenolpyruvate + D-Erythrose 4-phosphate => 2-Dehydro-3-deoxy-D-arabino-heptonate 7-phosphate. Phosphoenolpyruvate + D-Erythrose 4-phosphate + H2O <=> 2-Dehydro-3-deoxy-D-arabino-heptonate 7-phosphate + Orthophosphate (R01826, EC 2.5.1.54). Catalysed by 3-deoxy-7-phosphoheptulonate synthase: CRK55721; 3-deoxy-7-phosphoheptulonate synthase: CRK55066.
(2) 2-Dehydro-3-deoxy-D-arabino-heptonate 7-phosphate => 3-Dehydroquinate. 2-Dehydro-3-deoxy-D-arabino-heptonate 7-phosphate <=> 3-Dehydroquinate + Orthophosphate (R03083, EC 4.2.3.4). Catalysed by 3-dehydroquinate synthase: CRK58075.
(3) 3-Dehydroquinate => 3-Dehydroshikimate. 3-Dehydroquinate <=> 3-Dehydroshikimate + H2O (R03084, EC 4.2.1.10). Catalysed by 3-dehydroquinate dehydratase II: CRK58074.
(4) 3-Dehydroshikimate => Shikimate. Reaction R02413. No gene is listed for this step.
(5) Shikimate => Shikimate 3-phosphate. ATP + Shikimate <=> ADP + Shikimate 3-phosphate (R02412, EC 2.7.1.71). Catalysed by shikimate kinase: CRK58076.
(6) Shikimate 3-phosphate => 5-O-(1-Carboxyvinyl)-3-phosphoshikimate. Phosphoenolpyruvate + Shikimate 3-phosphate <=> Orthophosphate + 5-O-(1-Carboxyvinyl)-3-phosphoshikimate (R03460, EC 2.5.1.19). Catalysed by 3-phosphoshikimate 1-carboxyvinyltransferase: CRK59693.
(7) 5-O-(1-Carboxyvinyl)-3-phosphoshikimate => Chorismate. 5-O-(1-Carboxyvinyl)-3-phosphoshikimate <=> Chorismate + Orthophosphate (R01714, EC 4.2.3.5). Catalysed by chorismate synthase: CRK58077.

[Tryptophan biosynthesis, chorismate => tryptophan (module M00023, partly present)]
(1) Chorismate => Anthranilate. Chorismate + Ammonia <=> Anthranilate + Pyruvate + H2O (R00985, EC 4.1.3.27). Catalysed by anthranilate synthase component I: CRK58802. Alternatively: Chorismate + L-Glutamine <=> Anthranilate + Pyruvate + L-Glutamate (R00986, EC 4.1.3.27). Catalysed by anthranilate synthase component I: CRK58802.
(2) Anthranilate => N-(5-Phospho-D-ribosyl)anthranilate. N-(5-Phospho-D-ribosyl)anthranilate + Diphosphate <=> Anthranilate + 5-Phospho-alpha-D-ribose 1-diphosphate (R01073, EC 2.4.2.18). Catalysed by anthranilate phosphoribosyltransferase: CRK55687, CRK58151, CRK62138.
(3) N-(5-Phospho-D-ribosyl)anthranilate <=> 1-(2-Carboxyphenylamino)-1-deoxy-D-ribulose 5-phosphate (R03509, EC 5.3.1.24). Catalysed by phosphoribosylanthranilate isomerase: CRK58157, CRK58948, CRK62142; phosphoribosyl isomerase A: CRK58823.
(4) 1-(2-Carboxyphenylamino)-1-deoxy-D-ribulose 5-phosphate => Indoleglycerol phosphate. 1-(2-Carboxyphenylamino)-1-deoxy-D-ribulose 5-phosphate <=> Indoleglycerol phosphate + CO2 + H2O (R03508, EC 4.1.1.48). Catalysed by indole-3-glycerol phosphate synthase: CRK58158, CRK58800, CRK62143.
(5) Indoleglycerol phosphate => L-Tryptophan. L-Serine + Indoleglycerol phosphate <=> L-Tryptophan + D-Glyceraldehyde 3-phosphate + H2O (R02722, EC 4.2.1.20). Catalysed by tryptophan synthase alpha chain: CRK58152, CRK58798, CRK62139; tryptophan synthase beta chain: CRK58799; tryptophan synthase beta chain: CRK57994, CRK58156, CRK58855.

[Phenylalanine biosynthesis, chorismate => phenylpyruvate => phenylalanine (module M00024, partly present)]
(1) Chorismate <=> Prephenate (R01715, EC 5.4.99.5). Catalysed by chorismate mutase: CRK59918; chorismate mutase: CRK55065.
(2) Prephenate => Phenylpyruvate. Prephenate <=> Phenylpyruvate + H2O + CO2 (R01373, EC 4.2.1.51). Catalysed by prephenate dehydratase: CRK60853.
(3) Phenylpyruvate => L-Phenylalanine. L-Phenylalanine + 2-Oxoglutarate <=> Phenylpyruvate + L-Glutamate (R00694, EC 2.6.1.9). Catalysed by histidinol-phosphate aminotransferase: CRK58835, CRK60941, CRK61828.

[Tyrosine biosynthesis, chorismate => HPP => tyrosine (module M00025, partly present)]
(1) Chorismate => Prephenate. Reaction R01715 (CRK59918, CRK55065), as in step 1 of module M00024.
(2) Prephenate => 3-(4-Hydroxyphenyl)pyruvate. Prephenate + NAD+ <=> 3-(4-Hydroxyphenyl)pyruvate + CO2 + NADH + H+ (R01728, EC 1.3.1.12). Catalysed by prephenate dehydrogenase: CRK60969.
(3) 3-(4-Hydroxyphenyl)pyruvate => L-Tyrosine. L-Tyrosine + 2-Oxoglutarate <=> 3-(4-Hydroxyphenyl)pyruvate + L-Glutamate (R00734, EC 2.6.1.9). Catalysed by histidinol-phosphate aminotransferase: CRK58835, CRK60941, CRK61828.

[Isoleucine biosynthesis, pyruvate => 2-oxobutanoate (module M00535, partly present)]
(1) Pyruvate => (R)-2-Methylmalate. Reaction R07399. No gene is listed for this step.
(2) (R)-2-Methylmalate => 2-Methylmaleate. (R)-2-Methylmalate <=> 2-Methylmaleate + H2O (R03896, EC 4.2.1.35). Catalysed by 3-isopropylmalate/(R)-2-methylmalate dehydratase large subunit: CRK58734; 3-isopropylmalate/(R)-2-methylmalate dehydratase small subunit: CRK58733.
(3) 2-Methylmaleate => D-erythro-3-Methylmalate. 2-Methylmaleate + H2O <=> D-erythro-3-Methylmalate (R03898, EC 4.2.1.35). Catalysed by 3-isopropylmalate/(R)-2-methylmalate dehydratase large subunit: CRK58734; 3-isopropylmalate/(R)-2-methylmalate dehydratase small subunit: CRK58733.
(4) D-erythro-3-Methylmalate => 2-Oxobutanoate. 2-Oxobutanoate + CO2 + NADH + H+ <=> D-erythro-3-Methylmalate + NAD+ (R00994, EC 1.1.1.85). Catalysed by 3-isopropylmalate dehydrogenase: CRK58879.

[Formaldehyde assimilation, ribulose monophosphate pathway (module M00345, partly present)]
(1) D-Ribulose 5-phosphate + Formaldehyde <=> D-arabino-Hex-3-ulose 6-phosphate. Reaction R05338. No gene is listed for this step.
(2) D-arabino-Hex-3-ulose 6-phosphate <=> D-Fructose 6-phosphate. Reaction R05339. No gene is listed for this step.
(3) D-Fructose 6-phosphate <=> D-Fructose 1,6-bisphosphate. ATP + D-Fructose 6-phosphate <=> ADP + D-Fructose 1,6-bisphosphate (R00756, EC 2.7.1.11). Catalysed by ATP-dependent phosphofructokinase / diphosphate-dependent phosphofructokinase: CRK55716.
(4) D-Fructose 1,6-bisphosphate <=> D-Glyceraldehyde 3-phosphate. D-Fructose 1,6-bisphosphate <=> Glycerone phosphate + D-Glyceraldehyde 3-phosphate (R01068, EC 4.1.2.13). Catalysed by fructose-bisphosphate aldolase, class II: CRK57381, CRK60485.

[Further reactions]
* L-Threonine => 2-Oxobutanoate. L-Threonine <=> 2-Oxobutanoate + Ammonia (R00996, EC 4.3.1.19). Catalysed by threonine dehydratase: CRK58905.
* L-Methionine => S-Adenosyl-L-methionine. Orthophosphate + Diphosphate + S-Adenosyl-L-methionine <=> ATP + L-Methionine + H2O (R00177, EC 2.5.1.6). Catalysed by S-adenosylmethionine synthetase: CRK58055, CRK62144.
* L-Arogenate => L-Phenylalanine. L-Arogenate <=> L-Phenylalanine + H2O + CO2 (R00691, EC 4.2.1.51). Catalysed by prephenate dehydratase: CRK60853.
* O-Acetyl-L-serine + Hydrogen sulfide => L-Cysteine. O-Acetyl-L-serine + Hydrogen sulfide <=> L-Cysteine + Acetate (R00897, EC 2.5.1.47). Catalysed by cysteine synthase: CRK60174.
* D-Ribose 5-phosphate => 5-Phospho-alpha-D-ribose 1-diphosphate. ATP + D-Ribose 5-phosphate <=> AMP + 5-Phospho-alpha-D-ribose 1-diphosphate (R01049, EC 2.7.6.1). Catalysed by ribose-phosphate pyrophosphokinase: CRK61503.
* L-Aspartate 4-semialdehyde => L-2,4-Diaminobutanoate. L-Glutamate + L-Aspartate 4-semialdehyde <=> 2-Oxoglutarate + L-2,4-Diaminobutanoate (R06977, EC 2.6.1.76). Catalysed by diaminobutyrate-2-oxoglutarate transaminase: CRK57299, CRK61226.
* Pyruvate => Oxaloacetate. ATP + Pyruvate + HCO3- <=> ADP + Orthophosphate + Oxaloacetate (R00344, EC 6.4.1.1). Catalysed by pyruvate carboxylase: CRK58682.
* 3-Methyl-2-oxobutanoic acid => alpha-Isopropylmalate. alpha-Isopropylmalate + CoA <=> Acetyl-CoA + 3-Methyl-2-oxobutanoic acid + H2O (R01213, EC 2.3.3.13). Catalysed by 2-isopropylmalate synthase: CRK58875, CRK61004.
* alpha-Isopropylmalate => (2R,3S)-3-Isopropylmalate. (2R,3S)-3-Isopropylmalate <=> alpha-Isopropylmalate (R10170, EC 4.2.1.33). Catalysed by 3-isopropylmalate/(R)-2-methylmalate dehydratase large subunit: CRK58734; 3-isopropylmalate/(R)-2-methylmalate dehydratase small subunit: CRK58733.
* (2R,3S)-3-Isopropylmalate => 4-Methyl-2-oxopentanoate. (2R,3S)-3-Isopropylmalate + NAD+ <=> 4-Methyl-2-oxopentanoate + CO2 + NADH + H+ (R10052, EC 1.1.1.85). Catalysed by 3-isopropylmalate dehydrogenase: CRK58879.
* L-Aspartate => L-Asparagine. ATP + L-Aspartate + L-Glutamine + H2O <=> AMP + Diphosphate + L-Asparagine + L-Glutamate (R00578, EC 6.3.5.4). Catalysed by asparagine synthase (glutamine-hydrolysing): CRK55081, CRK55680, CRK57531, CRK58747, CRK60331, CRK61452.
* L-Glutamate => L-Glutamine. ATP + L-Glutamate + Ammonia <=> ADP + Orthophosphate + L-Glutamine (R00253, EC 6.3.1.2). Catalysed by glutamine synthetase: CRK55948, CRK56575, CRK61858, CRK61891, CRK62062.
* L-Glutamine => L-Glutamate. 2 L-Glutamate + NADP+ <=> L-Glutamine + 2-Oxoglutarate + NADPH + H+ (R00114, EC 1.4.1.13). Catalysed by glutamate synthase (NADPH) large chain: CRK58293, CRK58794; glutamate synthase (NADPH) small chain: CRK58294, CRK58793.
* L-Threonine <=> Glycine. L-Threonine <=> Glycine + Acetaldehyde (R00751, EC 4.1.2.48). Catalysed by threonine aldolase: CRK60462.
* Glycine <=> L-Serine. 5,10-Methylenetetrahydrofolate + Glycine + H2O <=> Tetrahydrofolate + L-Serine (R00945, EC 2.1.2.1). Catalysed by glycine hydroxymethyltransferase: CRK58316, CRK59144, CRK61122.
* L-Serine => Pyruvate. L-Serine <=> Pyruvate + Ammonia (R00220, EC 4.3.1.17, 4.3.1.19). Catalysed by L-serine dehydratase: CRK58315; threonine dehydratase: CRK58905.
* (S)-1-Pyrroline-5-carboxylate => L-Proline. L-Proline + NAD+ <=> (S)-1-Pyrroline-5-carboxylate + NADH + H+ (R01248, EC 1.5.1.2). Catalysed by pyrroline-5-carboxylate reductase: CRK60218.
* O-Phospho-L-serine => L-Cysteine. O-Phospho-L-serine + Hydrogen sulfide <=> L-Cysteine + Orthophosphate (R07274, EC 2.5.1.47). Catalysed by cysteine synthase: CRK60174.
* O-Acetyl-L-serine => S-Sulfo-L-cysteine. O-Acetyl-L-serine + Thiosulfate <=> S-Sulfo-L-cysteine + Acetate (R03132, EC 2.5.1.144). Catalysed by S-sulfo-L-cysteine synthase (O-acetyl-L-serine-dependent): CRK58217.
* L-Histidinol => L-Histidine. L-Histidinol + 2 NAD+ + H2O <=> L-Histidine + 2 NADH + 2 H+ (R01158, EC 1.1.1.23). Catalysed by histidinol dehydrogenase: CRK58836.
* L-Leucine <=> 4-Methyl-2-oxopentanoate. L-Leucine + 2-Oxoglutarate <=> 4-Methyl-2-oxopentanoate + L-Glutamate (R01090, EC 2.6.1.42). Catalysed by branched-chain amino acid aminotransferase: CRK55664, CRK56749, CRK57281.

[Modules complete in this genome]
* Valine/isoleucine biosynthesis, pyruvate => valine / 2-oxobutanoate => isoleucine (M00019)
* Serine biosynthesis, glycerate-3P => serine (M00020)
* Histidine biosynthesis, PRPP => histidine (M00026)
* Ornithine biosynthesis, glutamate => ornithine (M00028)
* Cysteine biosynthesis, homocysteine + serine => cysteine (M00338)
* Citrate cycle, first carbon oxidation, oxaloacetate => 2-oxoglutarate (M00010)
* Glycolysis, core module involving three-carbon compounds (M00002)
* PRPP biosynthesis, ribose-5P => PRPP (M00005)
* Pentose phosphate pathway, non-oxidative phase, fructose-6P => ribose-5P (M00007)
* Proline biosynthesis, glutamate => proline (M00015)
* Lysine biosynthesis, succinyl-DAP pathway, aspartate => lysine (M00016)
* Threonine biosynthesis, aspartate => homoserine => threonine (M00018)
* Isoleucine biosynthesis, threonine => 2-oxobutanoate => isoleucine (M00570)
* Leucine biosynthesis, 2-oxoisovalerate => 2-oxoisocaproate (M00432)
* Arginine biosynthesis, ornithine => arginine (M00844)
